Pentose phosphate pathway in Desulfovibrio piger
Subsystem of EMBL GEMs Desulfovibrio piger, a genome-scale metabolic model of Desulfovibrio piger. It holds 10 reactions and 6 genes.
The model file names no subsystems; reactions are grouped by the subsystem or pathway that their identifiers have in BiGG, VMH, KEGG or MetaCyc, so a group may be only a fragment of its pathway.

1. Sedoheptulose 1,7-bisphosphate D-glyceraldehyde-3-phosphate-lyase, EC 4.1.2.13
   Sedoheptulose 1,7-bisphosphate <=> Dihydroxyacetone phosphate + D-Erythrose 4-phosphate  (cytosol)

2. Transketolase, EC 2.2.1.1
   D-Erythrose 4-phosphate + D-Xylulose 5-phosphate <=> D-Fructose 6-phosphate + Glyceraldehyde 3-phosphate  (cytosol)
   Genes: WP_072336877.1

3. Transketolase, EC 2.2.1.1
   Alpha-D-Ribose 5-phosphate + D-Xylulose 5-phosphate <=> Glyceraldehyde 3-phosphate + Sedoheptulose 7-phosphate  (cytosol)
   Genes: WP_072336877.1

4. Glucose 6-phosphate dehydrogenase, EC 1.1.1.49
   D-Glucose 6-phosphate + NADP+ <=> 6-phospho-D-glucono-1,5-lactone + H+ + NADPH  (cytosol)

5. 6-phosphogluconolactonase, EC 3.1.1.31
   6-phospho-D-glucono-1,5-lactone + H2O => 6-Phospho-D-gluconate + H+  (cytosol)
   Genes: WP_072333975.1

6. 6-phosphogluconate dehydratase, EC 4.2.1.12
   6-Phospho-D-gluconate => 2-Dehydro-3-deoxy-D-gluconate 6-phosphate + H2O  (cytosol)
   Genes: WP_072332790.1

7. 2-dehydro-3-deoxy-phosphogluconate aldolase, EC 4.1.2.55
   2-Dehydro-3-deoxy-D-gluconate 6-phosphate => Glyceraldehyde 3-phosphate + Pyruvate  (cytosol)

8. Ribose-5-phosphate isomerase, EC 5.3.1.6
   Alpha-D-Ribose 5-phosphate <=> D-Ribulose 5-phosphate  (cytosol)
   Genes: WP_072332879.1

9. Ribulose 5-phosphate 3-epimerase, EC 5.1.3.1
   D-Ribulose 5-phosphate <=> D-Xylulose 5-phosphate  (cytosol)
   Genes: WP_072336880.1

10. Sedoheptulose-bisphosphatase, EC 3.1.3.37
   H2O + Sedoheptulose 1,7-bisphosphate => Phosphate + Sedoheptulose 7-phosphate  (cytosol)
   Genes: WP_072333128.1